# Cardiolipin Biosynthesis CL(18:2(9Z,12Z)/22:6(4Z,7Z,10Z,13Z,16Z,19Z)/20:4(5Z,8Z,11Z,14Z)/20:4(5Z,8Z,11Z,14Z)) (SMP0079739, PW080755)

Organism: Bos taurus
Category: Metabolic
Propagated by homology from PW030418

## Description
Cardiolipin (CL) is an important component of the inner mitochondrial membrane where it constitutes about 20% of the total lipid composition. It is essential for the optimal function of numerous enzymes that are involved in mitochondrial energy metabolism. (Wikipedia) Cardiolipin biosynthesis occurs mainly in the mitochondria, but there also exists an alternative synthesis route for CDP-diacylglycerol that takes place in the endoplasmic reticulum. This second route may supplement this pathway. All membrane-localized enzymes are coloured dark green in the image. First, dihydroxyacetone phosphate (or glycerone phosphate) from glycolysis is used by the cytosolic enzyme glycerol-3-phosphate dehydrogenase [NAD(+)] to synthesize sn-glycerol 3-phosphate. Second, the mitochondrial outer membrane enzyme glycerol-3-phosphate acyltransferase esterifies an acyl-group to the sn-1 position of sn-glycerol 3-phosphate to form 1-acyl-sn-glycerol 3-phosphate (lysophosphatidic acid or LPA). Third, the enzyme 1-acyl-sn-glycerol-3-phosphate acyltransferase converts LPA into phosphatidic acid (PA or 1,2-diacyl-sn-glycerol 3-phosphate) by esterifying an acyl-group to the sn-2 position of the glycerol backbone. PA is then transferred to the inner mitochondrial membrane to continue cardiolipin synthesis. Fourth, magnesium-dependent phosphatidate cytidylyltransferase catalyzes the conversion of PA into CDP-diacylglycerol. Fifth, CDP-diacylglycerol--glycerol-3-phosphate 3-phosphatidyltransferase synthesizes phosphatidylglycerophosphate (PGP). Sixth, phosphatidylglycerophosphatase and protein-tyrosine phosphatase dephosphorylates PGP to form phosphatidylglycerol (PG). Last, cardiolipin synthase catalyzes the synthesis of cardiolipin by transferring a phosphatidyl group from a second CDP-diacylglycerol to PG. It requires a divalent metal cation cofactor.

## Proteins
Glycerol-3-phosphate dehydrogenase [NAD(+)], cytoplasmic (GPD1, Q5EA88); Phosphatidate cytidylyltransferase 2 (CDS2, A0JNC1); Dihydroxyacetone phosphate acyltransferase (GNPAT, A4IF87); CDP-diacylglycerol--glycerol-3-phosphate 3-phosphatidyltransferase, mitochondrial (PGS1, Q2KJ28); CRLS1 protein (CRLS1, A5PJS7); Protein tyrosine phosphatase, mitochondrial 1 (PTPMT1, Q2NKZ7); 1-acyl-sn-glycerol-3-phosphate acyltransferase delta (AGPAT4, Q5E9R2)

## Metabolites
CDP-DG(18:2(9Z,12Z)/22:6(4Z,7Z,10Z,13Z,16Z,19Z)); CDP-DG(20:4(5Z,8Z,11Z,14Z)/20:4(5Z,8Z,11Z,14Z)); CL(18:2(9Z,12Z)/22:6(4Z,7Z,10Z,13Z,16Z,19Z)/20:4(5Z,8Z,11Z,14Z)/20:4(5Z,8Z,11Z,14Z)); Coenzyme A; Cytidine monophosphate; Cytidine triphosphate; Dihydroxyacetone phosphate; Docosahexaenoyl-CoA; Glycerol 3-phosphate; Hydrogen Ion; LPA(18:2(9Z,12Z)/0:0); Linoleoyl-CoA; NAD; NADH; PA(18:2(9Z,12Z)/22:6(4Z,7Z,10Z,13Z,16Z,19Z)); PG(18:2(9Z,12Z)/22:6(4Z,7Z,10Z,13Z,16Z,19Z)); PGP(18:2(9Z,12Z)/22:6(4Z,7Z,10Z,13Z,16Z,19Z)); Phosphate; Pyrophosphate; Water

## Reactions
1. NADH + Dihydroxyacetone phosphate + Hydrogen Ion => NAD + Glycerol 3-phosphate; enzyme: Glycerol-3-phosphate dehydrogenase [NAD(+)], cytoplasmic (GPD1)
2. Linoleoyl-CoA + Glycerol 3-phosphate => Coenzyme A + LPA(18:2(9Z,12Z)/0:0); enzyme: Dihydroxyacetone phosphate acyltransferase (GNPAT)
3. Docosahexaenoyl-CoA + LPA(18:2(9Z,12Z)/0:0) => Coenzyme A + PA(18:2(9Z,12Z)/22:6(4Z,7Z,10Z,13Z,16Z,19Z)); enzyme: 1-acyl-sn-glycerol-3-phosphate acyltransferase delta (AGPAT4)
4. Transport: PA(18:2(9Z,12Z)/22:6(4Z,7Z,10Z,13Z,16Z,19Z)) [Mitochondrial Outer Membrane] => PA(18:2(9Z,12Z)/22:6(4Z,7Z,10Z,13Z,16Z,19Z)) [Mitochondrial Inner Membrane]
5. Cytidine triphosphate + PA(18:2(9Z,12Z)/22:6(4Z,7Z,10Z,13Z,16Z,19Z)) => CDP-DG(18:2(9Z,12Z)/22:6(4Z,7Z,10Z,13Z,16Z,19Z)) + Pyrophosphate; enzyme: Phosphatidate cytidylyltransferase 2 (CDS2); EC 2.7.7.41
6. CDP-DG(18:2(9Z,12Z)/22:6(4Z,7Z,10Z,13Z,16Z,19Z)) + Glycerol 3-phosphate => Cytidine monophosphate + PGP(18:2(9Z,12Z)/22:6(4Z,7Z,10Z,13Z,16Z,19Z)); enzyme: CDP-diacylglycerol--glycerol-3-phosphate 3-phosphatidyltransferase, mitochondrial (PGS1); EC 2.7.8.5
7. Water + PGP(18:2(9Z,12Z)/22:6(4Z,7Z,10Z,13Z,16Z,19Z)) => PG(18:2(9Z,12Z)/22:6(4Z,7Z,10Z,13Z,16Z,19Z)) + Phosphate; enzyme: Protein tyrosine phosphatase, mitochondrial 1 (PTPMT1)
8. PG(18:2(9Z,12Z)/22:6(4Z,7Z,10Z,13Z,16Z,19Z)) + CDP-DG(20:4(5Z,8Z,11Z,14Z)/20:4(5Z,8Z,11Z,14Z)) => Cytidine monophosphate + CL(18:2(9Z,12Z)/22:6(4Z,7Z,10Z,13Z,16Z,19Z)/20:4(5Z,8Z,11Z,14Z)/20:4(5Z,8Z,11Z,14Z)); enzyme: CRLS1 protein (CRLS1)

## Linked pathways
Glycolysis via Dihydroxyacetone phosphate

## References
PMID 22409430